# Metabolic pathways - Aspergillus fischeri (part 8 of 10)
KEGG pathway nfi01100
Organism: Aspergillus fischeri (Eukaryotes > Fungi > Ascomycetes > Eurotiomycetes)
The steps and any description are KEGG's general ones. This genome's genes are matched to them by orthology.

Further reactions
Riboflavin <=> FMN. FMN + H2O <=> Riboflavin + Orthophosphate (R00548, EC 3.1.3.2). Catalysed by acid phosphatase: NFIA_008960, NFIA_021090, NFIA_029750, NFIA_057030, NFIA_095520, NFIA_108020; tartrate-resistant acid phosphatase type 5: NFIA_039830; low molecular weight phosphotyrosine protein phosphatase: NFIA_034250.
Thiamin diphosphate <=> Thiamin triphosphate. Thiamin diphosphate + ADP <=> Thiamin triphosphate + AMP (R11319, EC 2.7.4.3). Catalysed by adenylate kinase: NFIA_017220.
1-Phosphatidyl-D-myo-inositol <=> Inositol 1-phosphate. 1-Phosphatidyl-D-myo-inositol + H2O <=> Inositol 1-phosphate + 1,2-Diacyl-sn-glycerol (R03332, EC 3.1.4.11, 3.1.4.3). Catalysed by phospholipase C: NFIA_002510; phosphatidylinositol phospholipase C, delta: NFIA_012260.
Inositol 1-phosphate <=> myo-Inositol. Inositol 1-phosphate + H2O <=> myo-Inositol + Orthophosphate (R01185, EC 3.1.3.25). Catalysed by myo-inositol-1(or 4)-monophosphatase: NFIA_006520, NFIA_013940.
myo-Inositol <=> 2,4,6/3,5-Pentahydroxycyclohexanone. myo-Inositol + NAD+ <=> 2,4,6/3,5-Pentahydroxycyclohexanone + NADH + H+ (R01183, EC 1.1.1.18). Catalysed by myo-inositol 2-dehydrogenase / D-chiro-inositol 1-dehydrogenase: NFIA_003850, NFIA_085630.
myo-Inositol + CDP-diacylglycerol <=> 1-Phosphatidyl-D-myo-inositol. CDP-diacylglycerol + myo-Inositol <=> CMP + 1-Phosphatidyl-D-myo-inositol (R01802, EC 2.7.8.11). Catalysed by CDP-diacylglycerol--inositol 3-phosphatidyltransferase: NFIA_009540, NFIA_098460.
1-Phosphatidyl-D-myo-inositol <=> 1-Phosphatidyl-1D-myo-inositol 3-phosphate. ATP + 1-Phosphatidyl-D-myo-inositol <=> ADP + 1-Phosphatidyl-1D-myo-inositol 3-phosphate (R03362, EC 2.7.1.137). Catalysed by phosphatidylinositol 3-kinase: NFIA_078610.
1-Phosphatidyl-D-myo-inositol <=> 1-Phosphatidyl-1D-myo-inositol 4-phosphate. 1-Phosphatidyl-1D-myo-inositol 4-phosphate + H2O <=> 1-Phosphatidyl-D-myo-inositol + Orthophosphate (R11680, EC 3.1.3.-). Catalysed by phosphatidylinositol 4-phosphatase: NFIA_108150.
1-Phosphatidyl-1D-myo-inositol 4-phosphate <=> 1-Phosphatidyl-D-myo-inositol 4,5-bisphosphate. 1-Phosphatidyl-D-myo-inositol 4,5-bisphosphate + H2O <=> 1-Phosphatidyl-1D-myo-inositol 4-phosphate + Orthophosphate (R04404, EC 3.1.3.36). Catalysed by inositol polyphosphate 5-phosphatase INPP5B/F: NFIA_079420; synaptojanin: NFIA_024630.
(GlcN)1 (Ino(acyl)-P)1 (Man)3 (EtN)1 (P)1 <=> (GlcN)1 (Ino(acyl)-P)1 (Man)4 (EtN)1 (P)1. Dolichyl phosphate D-mannose + G00149 <=> Dolichyl phosphate + G00140 (R07129, EC 2.4.1.-). Catalysed by GPI mannosyltransferase 4: NFIA_037080.
(GlcN)1 (Ino(acyl)-P)1 (Man)4 (EtN)1 (P)1 <=> (GlcN)1 (Ino(acyl)-P)1 (Man)4 (EtN)2 (P)2. Phosphatidylethanolamine + G00140 <=> 1,2-Diacyl-sn-glycerol + G00141 (R05923, EC 2.7.-.-). Catalysed by GPI ethanolamine phosphate transferase 2/3 subunit F: NFIA_033370; GPI ethanolamine phosphate transferase 3 subunit O: NFIA_050820.
(GlcN)1 (Ino(acyl)-P)1 (Man)4 (EtN)2 (P)2 <=> (GlcN)1 (Ino(acyl)-P)1 (Man)4 (EtN)3 (P)3. Phosphatidylethanolamine + G00141 <=> 1,2-Diacyl-sn-glycerol + G00151 (R05924, EC 2.7.-.-). Catalysed by GPI ethanolamine phosphate transferase 2/3 subunit F: NFIA_033370; ethanolamine phosphate transferase 2 subunit G: NFIA_023510, NFIA_051830.
Menaquinone <=> Menaquinol. Menaquinone + H+ + NADH <=> Menaquinol + NAD+ (R02964, EC 1.6.5.2). Catalysed by NAD(P)H dehydrogenase (quinone): NFIA_021810.
4-Hydroxybenzoate <=> Benzoate. Benzoate + [Reduced NADPH---hemoprotein reductase] + Oxygen <=> 4-Hydroxybenzoate + [Oxidized NADPH---hemoprotein reductase] + H2O (R01295, EC 1.14.14.92). Catalysed by benzoate 4-monooxygenase: NFIA_090480.
2-Polyprenyl-6-methoxyphenol <=> 2-Polyprenyl-6-methoxy-1,4-benzoquinone. 2-Polyprenyl-6-methoxyphenol + Oxygen <=> 2-Polyprenyl-6-methoxy-1,4-benzoquinone + H2O (R08773, EC 1.14.13.-). Catalysed by 4-hydroxy-3-polyprenylbenzoate 5-hydroxylase / 2-methoxy-6-polyprenylphenol 4-hydroxylase: NFIA_103410.
2-Polyprenyl-6-methoxy-1,4-benzoquinone <=> 2-Polyprenyl-3-methyl-6-methoxy-1,4-benzoquinone. 2-Polyprenyl-6-methoxy-1,4-benzoquinone + S-Adenosyl-L-methionine <=> 2-Polyprenyl-3-methyl-6-methoxy-1,4-benzoquinone + S-Adenosyl-L-homocysteine (R08774). Catalysed by 2-methoxy-6-polyprenyl-1,4-benzoquinol methylase: NFIA_054500.
2-Polyprenyl-3-methyl-6-methoxy-1,4-benzoquinone <=> 2-Polyprenyl-3-methyl-5-hydroxy-6-methoxy-1,4-benzoquinone. 2-Polyprenyl-3-methyl-6-methoxy-1,4-benzoquinone + Reduced acceptor + Oxygen <=> 2-Polyprenyl-3-methyl-5-hydroxy-6-methoxy-1,4-benzoquinone + Acceptor + H2O (R08775, EC 1.14.13.-). Catalysed by 3-demethoxyubiquinol 3-hydroxylase: NFIA_034260.
L-Homocysteine <=> L-Methionine. S-Methyl-L-methionine + L-Homocysteine <=> 2 L-Methionine (R11063, EC 2.1.1.10). Catalysed by homocysteine S-methyltransferase: NFIA_040610.
Sucrose <=> D-Glucose + D-Fructose. Sucrose + H2O <=> D-Fructose + D-Glucose (R00801, EC 3.2.1.10, 3.2.1.20, 3.2.1.26). Catalysed by oligo-1,6-glucosidase: NFIA_027660, NFIA_086860, NFIA_099830; alpha-glucosidase: NFIA_009180, NFIA_060440, NFIA_069880, NFIA_086850, NFIA_105900; beta-fructofuranosidase: NFIA_033540, NFIA_051560.
alpha,alpha-Trehalose <=> D-Glucose. alpha,alpha-Trehalose + H2O <=> 2 D-Glucose (R00010, EC 3.2.1.28). Catalysed by alpha,alpha-trehalase: NFIA_102830; alpha,alpha-trehalase: NFIA_003440.
UDP-glucose <=> alpha,alpha'-Trehalose 6-phosphate. UDP-glucose + alpha-D-Glucose 6-phosphate <=> UDP + alpha,alpha'-Trehalose 6-phosphate (R02737, EC 2.4.1.15). Catalysed by trehalose 6-phosphate synthase: NFIA_030270, NFIA_058890, NFIA_072590, NFIA_080820; trehalose 6-phosphate synthase/phosphatase: NFIA_071540.
alpha,alpha'-Trehalose 6-phosphate <=> alpha,alpha-Trehalose. alpha,alpha'-Trehalose 6-phosphate + H2O <=> alpha,alpha-Trehalose + Orthophosphate (R02778, EC 3.1.3.12). Catalysed by trehalose 6-phosphate synthase/phosphatase: NFIA_071540.
Cellulose <=> Cellobiose. Cellulose + H2O <=> Cellulose + Cellobiose (R02886, EC 3.2.1.91). Catalysed by cellulose 1,4-beta-cellobiosidase: NFIA_052720, NFIA_057300, NFIA_095580; cellulose 1,4-beta-cellobiosidase: NFIA_002990, NFIA_015680.
Cellobiose <=> D-Glucose. Cellobiose + H2O <=> 2 D-Glucose (R00306, EC 3.2.1.21). Catalysed by beta-glucosidase: NFIA_009040, NFIA_010690, NFIA_060550, NFIA_064710; beta-glucosidase: NFIA_000750, NFIA_007920, NFIA_018950, NFIA_027390, NFIA_050080, NFIA_054350, NFIA_057590, NFIA_057910, NFIA_060370, NFIA_080070, NFIA_080180, NFIA_095760, NFIA_098520, NFIA_100430, NFIA_112660.
Cellulose <=> Cellodextrin. Cellulose + H2O <=> Cellulose + Cellodextrin (R11307, EC 3.2.1.4). Catalysed by endoglucanase: NFIA_028020, NFIA_040280, NFIA_053150, NFIA_057290, NFIA_085010, NFIA_095570; cellulase: NFIA_047960, NFIA_114250.
Cellodextrin <=> Cellobiose. Cellodextrin + (n-2) H2O <=> (n-2) D-Glucose + Cellobiose (R02887, EC 3.2.1.21). Catalysed by beta-glucosidase: NFIA_009040, NFIA_010690, NFIA_060550, NFIA_064710; beta-glucosidase: NFIA_000750, NFIA_007920, NFIA_018950, NFIA_027390, NFIA_050080, NFIA_054350, NFIA_057590, NFIA_057910, NFIA_060370, NFIA_080070, NFIA_080180, NFIA_095760, NFIA_098520, NFIA_100430, NFIA_112660.
Cellodextrin <=> Cellobiose (R11308, EC 3.2.1.4, 3.2.1.91). Catalysed by endoglucanase: NFIA_028020, NFIA_040280, NFIA_053150, NFIA_057290, NFIA_085010, NFIA_095570; cellulose 1,4-beta-cellobiosidase: NFIA_052720, NFIA_057300, NFIA_095580; cellulase: NFIA_047960, NFIA_114250; cellulose 1,4-beta-cellobiosidase: NFIA_002990, NFIA_015680.
UDP-glucose <=> 1,3-beta-D-Glucan. UDP-glucose + 1,3-beta-D-Glucan <=> UDP + 1,3-beta-D-Glucan (R03118, EC 2.4.1.34). Catalysed by 1,3-beta-glucan synthase: NFIA_058360.
1,3-beta-D-Glucan <=> D-Glucose. 1,3-beta-D-Glucan + H2O <=> D-Glucose + 1,3-beta-D-Glucan (R00308, EC 3.2.1.39, 3.2.1.58). Catalysed by glucan endo-1,3-beta-D-glucosidase: NFIA_000800; glucan 1,3-beta-glucosidase: NFIA_010970, NFIA_014130, NFIA_021060, NFIA_032650, NFIA_054930, NFIA_057650, NFIA_059190.
beta-D-Glucoside <=> D-Glucose. beta-D-Glucoside + H2O <=> D-Glucose + ROH (R03527, EC 3.2.1.21). Catalysed by beta-glucosidase: NFIA_009040, NFIA_010690, NFIA_060550, NFIA_064710; beta-glucosidase: NFIA_000750, NFIA_007920, NFIA_018950, NFIA_027390, NFIA_050080, NFIA_054350, NFIA_057590, NFIA_057910, NFIA_060370, NFIA_080070, NFIA_080180, NFIA_095760, NFIA_098520, NFIA_100430, NFIA_112660.
D-Glucuronolactone <=> D-Glucarate. D-Glucuronolactone + NAD+ + 2 H2O <=> D-Glucarate + NADH + H+ (R02957, EC 1.2.1.3). Catalysed by aldehyde dehydrogenase (NAD+): NFIA_032990, NFIA_041770, NFIA_057120, NFIA_095930, NFIA_107580, NFIA_113710.
L-Xylulose <=> L-Arabitol. L-Arabitol + NAD+ <=> L-Xylulose + NADH + H+ (R01903, EC 1.1.1.12). Catalysed by L-arabinitol 4-dehydrogenase: NFIA_002450, NFIA_009170.
L-Arabitol <=> L-Arabinose. L-Arabitol + NAD+ <=> L-Arabinose + NADH + H+ (R01758, EC 1.1.1.-). Catalysed by L-arabinose reductase: NFIA_067960, NFIA_107950.
O-Succinyl-L-homoserine <=> 2-Oxobutanoate. O-Succinyl-L-homoserine + H2O <=> 2-Oxobutanoate + Succinate + Ammonia (R00999, EC 2.5.1.48). Catalysed by cystathionine gamma-synthase: NFIA_071710.
O-Succinyl-L-homoserine <=> L-Homocysteine. O-Succinyl-L-homoserine + Hydrogen sulfide <=> L-Homocysteine + Succinate (R01288, EC 2.5.1.48). Catalysed by cystathionine gamma-synthase: NFIA_071710.
Indole-3-acetaldehyde <=> Indole-3-acetate. Indole-3-acetaldehyde + NAD+ + H2O <=> Indole-3-acetate + NADH + H+ (R02678, EC 1.2.1.3). Catalysed by aldehyde dehydrogenase (NAD+): NFIA_032990, NFIA_041770, NFIA_057120, NFIA_095930, NFIA_107580, NFIA_113710.
L-Tryptophan <=> Indolepyruvate. L-Tryptophan + H2O + Oxygen <=> Indolepyruvate + Ammonia + Hydrogen peroxide (R00677, EC 1.4.3.2). Catalysed by L-amino-acid oxidase: NFIA_028110.
(Indol-3-yl)acetamide <=> Indole-3-acetate. (Indol-3-yl)acetamide + H2O <=> Indole-3-acetate + Ammonia (R03096, EC 3.5.1.4). Catalysed by amidase: NFIA_029220, NFIA_040910, NFIA_042100, NFIA_045270, NFIA_051580, NFIA_053700, NFIA_060280, NFIA_076760, NFIA_078180, NFIA_097980.
3-Indoleacetonitrile <=> Indole-3-acetate. 3-Indoleacetonitrile + 2 H2O <=> Indole-3-acetate + Ammonia (R03093, EC 3.5.5.1). Catalysed by nitrilase: NFIA_059410, NFIA_095380.
L-Formylkynurenine <=> Formylanthranilate. L-Formylkynurenine + H2O <=> Formylanthranilate + L-Alanine (R03936, EC 3.7.1.3). Catalysed by kynureninase: NFIA_085760, NFIA_106210.
Anthranilate <=> L-Kynurenine. L-Kynurenine + H2O <=> Anthranilate + L-Alanine (R00987, EC 3.7.1.3). Catalysed by kynureninase: NFIA_085760, NFIA_106210.
L-Kynurenine <=> 4-(2-Aminophenyl)-2,4-dioxobutanoate. L-Kynurenine + 2-Oxoglutarate <=> 4-(2-Aminophenyl)-2,4-dioxobutanoate + L-Glutamate (R01956, EC 2.6.1.7). Catalysed by kynurenine aminotransferase: NFIA_105110.
3-Hydroxyanthranilate <=> Cinnavalininate. 2 3-Hydroxyanthranilate + 4 Oxygen <=> Cinnavalininate + 2 Superoxide + 2 Hydrogen peroxide + 2 H+ (R02670, EC 1.11.1.21, 1.11.1.6). Catalysed by catalase: NFIA_003430, NFIA_032390, NFIA_050420; catalase-peroxidase: NFIA_095260.
Nicotinate D-ribonucleotide <=> Nicotinate. Nicotinate D-ribonucleotide + Diphosphate + ADP + Orthophosphate <=> Nicotinate + 5-Phospho-alpha-D-ribose 1-diphosphate + ATP + H2O + H+ (R01724, EC 6.3.4.21). Catalysed by nicotinate phosphoribosyltransferase: NFIA_114610.
Nicotinate D-ribonucleotide <=> Deamino-NAD+. Deamino-NAD+ + H2O <=> AMP + Nicotinate D-ribonucleotide (R03004, EC 3.6.1.22). Catalysed by NAD+ diphosphatase: NFIA_038750.
Nicotinate D-ribonucleotide <=> Nicotinate D-ribonucleoside. Nicotinate D-ribonucleotide + H2O <=> Nicotinate D-ribonucleoside + Orthophosphate (R03346, EC 3.1.3.-). Catalysed by IMP and pyridine-specific 5'-nucleotidase: NFIA_044530; pyrimidine and pyridine-specific 5'-nucleotidase: NFIA_088670.
Nicotinate D-ribonucleoside <=> Nicotinate. Nicotinate D-ribonucleoside + Orthophosphate <=> Nicotinate + alpha-D-Ribose 1-phosphate + H+ (R02295, EC 2.4.2.1). Catalysed by purine-nucleoside phosphorylase: NFIA_051890.
Nicotinate D-ribonucleoside <=> Nicotinate. Nicotinate D-ribonucleoside + H2O <=> Nicotinate + D-Ribose (R10046, EC 3.2.2.3). Catalysed by uridine nucleosidase: NFIA_019240.
Nicotinate D-ribonucleotide <=> Nicotinate D-ribonucleoside. Nicotinate D-ribonucleotide + ADP <=> Nicotinate D-ribonucleoside + ATP (R03347, EC 2.7.1.173). Catalysed by nicotinamide/nicotinate riboside kinase: NFIA_104840.
NAD+ <=> NADP+. ATP + NAD+ <=> ADP + NADP+ (R00104, EC 2.7.1.23). Catalysed by NAD+ kinase: NFIA_033640, NFIA_074220.
NAD+ <=> Nicotinamide. NAD+ + Histone N6-acetyl-L-lysine + H2O <=> Nicotinamide + Histone-L-lysine + O-Acetyl-ADP-ribose + H+ (R10633, EC 2.3.1.286). Catalysed by NAD-dependent protein deacetylase SIR2: NFIA_001090, NFIA_015110, NFIA_082620, NFIA_104130; NAD-dependent protein deacetylase/lipoamidase sirtuin 4: NFIA_038000; NAD-dependent protein deacetylase sirtuin 5: NFIA_054900.
NAD+ <=> Nicotinamide. NAD+ + Protein N6-acetyl-L-lysine + H2O <=> Nicotinamide + Protein lysine + O-Acetyl-ADP-ribose + H+ (R10634, EC 2.3.1.286). Catalysed by NAD-dependent protein deacetylase SIR2: NFIA_001090, NFIA_015110, NFIA_082620, NFIA_104130; NAD-dependent protein deacetylase/lipoamidase sirtuin 4: NFIA_038000; NAD-dependent protein deacetylase sirtuin 5: NFIA_054900.
NAD+ <=> NADP+. NADPH + NAD+ + H+ <=> NADP+ + NADH + H+ (R13176, EC 7.1.1.1). Catalysed by proton-translocating NAD(P)+ transhydrogenase: NFIA_039320.
dGDP <=> dGTP. dGTP + Pyruvate <=> dGDP + Phosphoenolpyruvate (R01858, EC 2.7.1.40). Catalysed by pyruvate kinase: NFIA_053110.
dGDP <=> dGMP. ATP + dGMP <=> ADP + dGDP (R02090, EC 2.7.4.8). Catalysed by guanylate kinase: NFIA_016820.
dCDP <=> dCMP. ATP + dCMP <=> ADP + dCDP (R01665, EC 2.7.4.14). Catalysed by UMP-CMP kinase: NFIA_024950.
Links Enzyme N6-(lipoyl)lysine + 4-Methyl-2-oxopentanoate and [Dihydrolipoyllysine-residue (2-methylpropanoyl)transferase] S-(3-methylbutanoyl)dihydrolipoyllysine. 4-Methyl-2-oxopentanoate + Enzyme N6-(lipoyl)lysine <=> [Dihydrolipoyllysine-residue (2-methylpropanoyl)transferase] S-(3-methylbutanoyl)dihydrolipoyllysine + CO2 (R01702, EC 1.2.4.4). Catalysed by 2-oxoisovalerate dehydrogenase E1 component subunit alpha: NFIA_054480; 2-oxoisovalerate dehydrogenase E1 component subunit beta: NFIA_002400.
1,4-beta-D-Mannan <=> D-Mannose. 1,4-beta-D-Mannan + (n-1) H2O <=> n D-Mannose (R01332, EC 3.2.1.78). Catalysed by mannan endo-1,4-beta-mannosidase: NFIA_099770, NFIA_113780.
Formate <=> CO2. Formate + NAD+ <=> H+ + CO2 + NADH (R00519, EC 1.17.1.9). Catalysed by formate dehydrogenase: NFIA_051470.
Oxalate <=> Oxalyl-CoA. ATP + Oxalate + CoA <=> AMP + Diphosphate + Oxalyl-CoA (R01558, EC 6.2.1.8). Catalysed by oxalate---CoA ligase: NFIA_109390.
4-Guanidinobutanamide <=> 4-Guanidinobutanoate. 4-Guanidinobutanamide + H2O <=> 4-Guanidinobutanoate + Ammonia (R03180, EC 3.5.1.4). Catalysed by amidase: NFIA_029220, NFIA_040910, NFIA_042100, NFIA_045270, NFIA_051580, NFIA_053700, NFIA_060280, NFIA_076760, NFIA_078180, NFIA_097980.
D-Arginine <=> 5-Guanidino-2-oxopentanoate. D-Arginine + H2O + Oxygen <=> 5-Guanidino-2-oxopentanoate + Ammonia + Hydrogen peroxide (R02923, EC 1.4.3.3). Catalysed by D-amino-acid oxidase: NFIA_004660, NFIA_073030, NFIA_075980.
Indole <=> L-Tryptophan. L-Serine + Indole <=> L-Tryptophan + H2O (R00674, EC 4.2.1.20). Catalysed by tryptophan synthase beta chain: NFIA_055160.
Pyridoxal phosphate <=> Pyridoxamine phosphate. Pyridoxamine phosphate + H2O + Oxygen <=> Pyridoxal phosphate + Ammonia + Hydrogen peroxide (R00277, EC 1.4.3.5). Catalysed by pyridoxamine 5'-phosphate oxidase: NFIA_076270, NFIA_076560.
Pyridoxamine phosphate <=> Pyridoxamine. ATP + Pyridoxamine <=> ADP + Pyridoxamine phosphate (R02493, EC 2.7.1.35). Catalysed by pyridoxine kinase: NFIA_021730.
D-Gluconic acid <=> D-Glucono-1,5-lactone. D-Glucono-1,5-lactone + H2O <=> D-Gluconic acid (R01519, EC 3.1.1.17). Catalysed by gluconolactonase: NFIA_095940.
D-Gluconic acid <=> 6-Phospho-D-gluconate. ATP + D-Gluconic acid <=> ADP + 6-Phospho-D-gluconate (R01737, EC 2.7.1.12). Catalysed by gluconokinase: NFIA_104200.
2-Dehydro-3-deoxy-D-gluconate <=> (4S)-4,6-Dihydroxy-2,5-dioxohexanoate. 2-Dehydro-3-deoxy-D-gluconate + NAD+ <=> (4S)-4,6-Dihydroxy-2,5-dioxohexanoate + NADH + H+ (R01542, EC 1.1.1.127). Catalysed by 2-dehydro-3-deoxy-D-gluconate 5-dehydrogenase: NFIA_011060, NFIA_044700.
O-Phospho-L-serine <=> L-Cysteine. O-Phospho-L-serine + Hydrogen sulfide <=> L-Cysteine + Orthophosphate (R07274, EC 2.5.1.47). Catalysed by cysteine synthase: NFIA_039930, NFIA_097960.
Thiamine <=> 5-(2-Hydroxyethyl)-4-methylthiazole + 4-Amino-5-hydroxymethyl-2-methylpyrimidine. Thiamine + H2O <=> 4-Amino-5-hydroxymethyl-2-methylpyrimidine + 5-(2-Hydroxyethyl)-4-methylthiazole + H+ (R02133, EC 3.5.99.2). Catalysed by hydroxymethylpyrimidine/phosphomethylpyrimidine kinase / thiaminase: NFIA_086080.
4-Amino-5-aminomethyl-2-methylpyrimidine <=> 4-Amino-5-hydroxymethyl-2-methylpyrimidine. 4-Amino-5-aminomethyl-2-methylpyrimidine + H2O <=> 4-Amino-5-hydroxymethyl-2-methylpyrimidine + Ammonia (R09993, EC 3.5.99.2). Catalysed by hydroxymethylpyrimidine/phosphomethylpyrimidine kinase / thiaminase: NFIA_086080.
Androstenedione <=> 5alpha-Androstane-3,17-dione. 5alpha-Androstane-3,17-dione + NADP+ <=> Androstenedione + NADPH + H+ (R10242, EC 1.3.1.22). Catalysed by 3-oxo-5-alpha-steroid 4-dehydrogenase 3 / polyprenol reductase: NFIA_019290.
Estrone <=> Estradiol-17beta. Estradiol-17beta + NAD+ <=> Estrone + NADH + H+ (R02352, EC 1.1.1.62). Catalysed by 17beta-estradiol 17-dehydrogenase / very-long-chain 3-oxoacyl-CoA reductase: NFIA_086780.
Estriol <=> 16alpha-Hydroxyestrone. Estriol + NAD+ <=> 16alpha-Hydroxyestrone + NADH + H+ (R04681, EC 1.1.1.62). Catalysed by 17beta-estradiol 17-dehydrogenase / very-long-chain 3-oxoacyl-CoA reductase: NFIA_086780.
Estriol <=> 16alpha-Hydroxyestrone. Estriol + NADP+ <=> 16alpha-Hydroxyestrone + NADPH + H+ (R04682, EC 1.1.1.62). Catalysed by 17beta-estradiol 17-dehydrogenase / very-long-chain 3-oxoacyl-CoA reductase: NFIA_086780.
Estrone <=> Estradiol-17beta. Estradiol-17beta + NADP+ <=> Estrone + NADPH + H+ (R02353, EC 1.1.1.62). Catalysed by 17beta-estradiol 17-dehydrogenase / very-long-chain 3-oxoacyl-CoA reductase: NFIA_086780.
dTMP <=> dTDP. dTDP + H2O <=> dTMP + Orthophosphate (R02092, EC 3.6.1.5). Catalysed by Golgi apyrase: NFIA_076250.
dTDP <=> dTTP. dTTP + H2O <=> dTDP + Orthophosphate (R02095, EC 3.6.1.5). Catalysed by Golgi apyrase: NFIA_076250.
dTTP <=> dTMP. dTTP + H2O <=> dTMP + Diphosphate (R11323, EC 3.6.1.-). Catalysed by nucleoside triphosphate pyrophosphatase: NFIA_009740.
Thymidine <=> dTMP. dTMP + H2O <=> Thymidine + Orthophosphate (R01569, EC 3.1.3.89). Catalysed by 5'-deoxynucleotidase: NFIA_086930, NFIA_094390.
8-Amino-7-oxononanoate <=> 7,8-Diaminononanoate. Spermidine + 8-Amino-7-oxononanoate <=> N-(3-Aminopropyl)-4-aminobutanal + 7,8-Diaminononanoate (R13517, EC 2.6.1.127). Catalysed by bifunctional dethiobiotin synthetase / spermidine---8-amino-7-oxononanoate transaminase: NFIA_050160.
7,8-Diaminononanoate <=> 8-Amino-7-(carboxyamino)nonanoate. 7,8-Diaminononanoate + CO2 <=> 8-Amino-7-(carboxyamino)nonanoate (R12933, EC 6.3.3.3). Catalysed by bifunctional dethiobiotin synthetase / spermidine---8-amino-7-oxononanoate transaminase: NFIA_050160.
Biotin <=> Biotinyl-5'-AMP. ATP + Biotin <=> Diphosphate + Biotinyl-5'-AMP (R01074, EC 6.3.4.10, 6.3.4.11, 6.3.4.15, 6.3.4.9). Catalysed by biotin---protein ligase: NFIA_085040.
Biotinyl-5'-AMP <=> Holo-[carboxylase]. Biotinyl-5'-AMP + Apo-[carboxylase] <=> AMP + Holo-[carboxylase] (R05145, EC 6.3.4.10, 6.3.4.11, 6.3.4.15, 6.3.4.9). Catalysed by biotin---protein ligase: NFIA_085040.
(S)-Ureidoglycolate <=> Urea. (S)-Ureidoglycolate <=> Glyoxylate + Urea (R00776, EC 4.3.2.3). Catalysed by ureidoglycolate lyase: NFIA_097540.
Urea <=> Urea-1-carboxylate. ATP + Urea + HCO3- <=> ADP + Orthophosphate + Urea-1-carboxylate (R00774, EC 6.3.4.6). Catalysed by urea/guanidine carboxylase: NFIA_009890.
Urea <=> HCO3-. Urea + 2 H2O <=> HCO3- + 2 Ammonia (R13420, EC 3.5.1.5). Catalysed by urease: NFIA_020190, NFIA_073160.
HCO3- <=> CO2. HCO3- + H+ <=> CO2 + H2O (R10092, EC 4.2.1.1). Catalysed by carbonic anhydrase: NFIA_099180, NFIA_105170, NFIA_106590.
ADP-glucose <=> D-Glucose 1-phosphate. ADP-glucose + H2O <=> AMP + D-Glucose 1-phosphate (R00951, EC 3.6.1.21). Catalysed by ADP-sugar diphosphatase: NFIA_079060.
Starch <=> alpha-D-Glucose. Starch + H2O <=> D-Glucose + Starch (R01790, EC 3.2.1.3). Catalysed by glucoamylase: NFIA_001210, NFIA_032960, NFIA_105910.
Starch <=> Dextrin. Starch <=> Dextrin + Maltose (R02112, EC 3.2.1.1). Catalysed by alpha-amylase: NFIA_001710, NFIA_010270, NFIA_032970, NFIA_035590, NFIA_060450, NFIA_088650, NFIA_105920.
Maltodextrin <=> Maltose. Maltodextrin + H2O <=> Maltose (R11262, EC 3.2.1.1). Catalysed by alpha-amylase: NFIA_001710, NFIA_010270, NFIA_032970, NFIA_035590, NFIA_060450, NFIA_088650, NFIA_105920.
Maltose <=> D-Glucose. Maltose + H2O <=> 2 D-Glucose (R00028, EC 3.2.1.20). Catalysed by alpha-glucosidase: NFIA_009180, NFIA_060440, NFIA_069880, NFIA_086850, NFIA_105900.
4a-Hydroxytetrahydrobiopterin <=> Dihydrobiopterin. 4a-Hydroxytetrahydrobiopterin <=> Dihydrobiopterin + H2O (R04734, EC 4.2.1.96). Catalysed by 4a-hydroxytetrahydrobiopterin dehydratase: NFIA_087700, NFIA_113180.
Tetrahydrobiopterin <=> 7,8-Dihydrobiopterin. Tetrahydrobiopterin + NADP+ <=> 7,8-Dihydrobiopterin + NADPH + H+ (R11765, EC 1.5.1.3). Catalysed by dihydrofolate reductase: NFIA_084470.
Naringenin <=> Naringenin 7-O-beta-D-glucoside. Naringenin 7-O-beta-D-glucoside + H2O <=> Naringenin + beta-D-Glucose (R13081, EC 3.2.1.21). Catalysed by beta-glucosidase: NFIA_000750, NFIA_007920, NFIA_018950, NFIA_027390, NFIA_050080, NFIA_054350, NFIA_057590, NFIA_057910, NFIA_060370, NFIA_080070, NFIA_080180, NFIA_095760, NFIA_098520, NFIA_100430, NFIA_112660.
Tyramine <=> 4-Hydroxyphenylacetaldehyde. Tyramine + H2O + Oxygen <=> 4-Hydroxyphenylacetaldehyde + Ammonia + Hydrogen peroxide (R02382, EC 1.4.3.21). Catalysed by primary-amine oxidase: NFIA_001270, NFIA_012060, NFIA_025150, NFIA_040640, NFIA_062690, NFIA_079900.
Very-long-chain acyl-CoA <=> Very-long-chain trans-2,3-dehydroacyl-CoA. Very-long-chain acyl-CoA + NADP+ <=> Very-long-chain trans-2,3-dehydroacyl-CoA + NADPH + H+ (R10828, EC 1.3.1.93). Catalysed by very-long-chain enoyl-CoA reductase: NFIA_105330.
1,3-Diaminopropane <=> 3-Aminopropanal. 1,3-Diaminopropane + Oxygen + H2O <=> 3-Aminopropanal + Ammonia + Hydrogen peroxide (R03139, EC 1.4.3.21). Catalysed by primary-amine oxidase: NFIA_001270, NFIA_012060, NFIA_025150, NFIA_040640, NFIA_062690, NFIA_079900.
(S)-4-Hydroxymandelonitrile <=> Dhurrin. Dhurrin + H2O <=> (S)-4-Hydroxymandelonitrile + beta-D-Glucose (R10035, EC 3.2.1.21). Catalysed by beta-glucosidase: NFIA_009040, NFIA_010690, NFIA_060550, NFIA_064710; beta-glucosidase: NFIA_000750, NFIA_007920, NFIA_018950, NFIA_027390, NFIA_050080, NFIA_054350, NFIA_057590, NFIA_057910, NFIA_060370, NFIA_080070, NFIA_080180, NFIA_095760, NFIA_098520, NFIA_100430, NFIA_112660.
Sphinganine <=> Sphinganine 1-phosphate. ATP + Sphinganine <=> ADP + Sphinganine 1-phosphate (R02976, EC 2.7.1.91). Catalysed by sphingosine kinase: NFIA_014650.
Sphinganine 1-phosphate <=> Ethanolamine phosphate. Sphinganine 1-phosphate <=> Ethanolamine phosphate + Hexadecanal (R02464, EC 4.1.2.27). Catalysed by sphinganine-1-phosphate aldolase: NFIA_105600.
Sphinganine <=> Dihydroceramide. Dihydroceramide + H2O <=> Fatty acid + Sphinganine (R06518, EC 3.5.1.23). Catalysed by dihydroceramidase: NFIA_002220, NFIA_004950, NFIA_103950; neutral ceramidase: NFIA_018230.
Dihydroceramide <=> Phytoceramide. Dihydroceramide + 2 Ferrocytochrome b5 + Oxygen + 2 H+ <=> Phytoceramide + 2 Ferricytochrome b5 + H2O (R06526, EC 1.14.18.5). Catalysed by sphinganine C4-monooxygenase: NFIA_008510.
Sphinganine <=> Sphinganine 1-phosphate. Sphinganine 1-phosphate + H2O <=> Sphinganine + Orthophosphate (R06520, EC 3.1.3.4, 3.1.3.-). Catalysed by dihydrosphingosine 1-phosphate phosphatase: NFIA_072940.
Sphinganine <=> Phytosphingosine. Sphinganine + 2 Ferrocytochrome b5 + Oxygen + 2 H+ <=> Phytosphingosine + 2 Ferricytochrome b5 + H2O (R06525, EC 1.14.18.5). Catalysed by sphinganine C4-monooxygenase: NFIA_008510.
Phytosphingosine <=> Phytoceramide. C26-CoA + Phytosphingosine <=> CoA + Phytoceramide (R06527, EC 2.3.1.297). Catalysed by very-long-chain ceramide synthase: NFIA_056240, NFIA_109860.
Phytosphingosine <=> Phytoceramide. Phytoceramide + H2O <=> Fatty acid + Phytosphingosine (R06528, EC 3.5.1.23). Catalysed by neutral ceramidase: NFIA_018230.
N-Acylsphingosine <=> Sphingomyelin. Sphingomyelin + H2O <=> N-Acylsphingosine + Choline phosphate (R02541, EC 3.1.4.12). Catalysed by sphingomyelin phosphodiesterase: NFIA_005800, NFIA_109550; sphingomyelin phosphodiesterase 2: NFIA_054020.
Galactosylceramide <=> GM4. Galactosylceramide + N-Acetylneuraminate <=> GM4 + H2O (R04018, EC 3.2.1.18). Catalysed by sialidase-1: NFIA_102570.
Reduced FMN <=> Prenylated FMNH2. Dimethylallyl phosphate + Reduced FMN <=> Prenylated FMNH2 + Orthophosphate (R11225, EC 2.5.1.129). Catalysed by flavin prenyltransferase: NFIA_026000.
S-(Hydroxymethyl)glutathione <=> S-Formylglutathione. S-(Hydroxymethyl)glutathione + NAD+ <=> S-Formylglutathione + NADH + H+ (R06983, EC 1.1.1.284). Catalysed by S-(hydroxymethyl)glutathione dehydrogenase / alcohol dehydrogenase: NFIA_033340.
S-Formylglutathione <=> Formate. S-Formylglutathione + H2O <=> Formate + Glutathione (R00527, EC 3.1.2.12). Catalysed by S-formylglutathione hydrolase: NFIA_077450.
Molybdoenzyme molybdenum cofactor <=> Thio-molybdenum cofactor. Molybdoenzyme molybdenum cofactor + L-Cysteine + Reduced acceptor + H+ <=> Thio-molybdenum cofactor + L-Alanine + H2O + Acceptor (R11583, EC 2.8.1.9). Catalysed by molybdenum cofactor sulfurtransferase: NFIA_107180.
Dopamine <=> 3,4-Dihydroxyphenylacetaldehyde. Dopamine + H2O + Oxygen <=> 3,4-Dihydroxyphenylacetaldehyde + Ammonia + Hydrogen peroxide (R04300, EC 1.4.3.21). Catalysed by primary-amine oxidase: NFIA_001270, NFIA_012060, NFIA_025150, NFIA_040640, NFIA_062690, NFIA_079900.
Dopamine <=> 3-Methoxytyramine. S-Adenosyl-L-methionine + Dopamine <=> S-Adenosyl-L-homocysteine + 3-Methoxytyramine (R04301, EC 2.1.1.6). Catalysed by catechol O-methyltransferase: NFIA_032320, NFIA_058000, NFIA_080270, NFIA_090340.
Homovanillate <=> 3,4-Dihydroxyphenylacetate. S-Adenosyl-L-methionine + 3,4-Dihydroxyphenylacetate <=> S-Adenosyl-L-homocysteine + Homovanillate (R03304, EC 2.1.1.6). Catalysed by catechol O-methyltransferase: NFIA_032320, NFIA_058000, NFIA_080270, NFIA_090340.
5-Oxoproline <=> L-Glutamate. ATP + 5-Oxoproline + 2 H2O <=> ADP + Orthophosphate + L-Glutamate (R00251, EC 3.5.2.9). Catalysed by 5-oxoprolinase (ATP-hydrolysing): NFIA_060210.
Propanoate <=> Propanoyl-CoA. ATP + Propanoate + CoA <=> AMP + Diphosphate + Propanoyl-CoA (R00925, EC 6.2.1.1, 6.2.1.17). Catalysed by acetyl-CoA synthetase: NFIA_105020; propionyl-CoA synthetase: NFIA_083500.
Propanoate <=> Propanoyl phosphate. ATP + Propanoate <=> ADP + Propanoyl phosphate (R01353, EC 2.7.2.1). Catalysed by acetate kinase: NFIA_066500.
D-Tagatose 6-phosphate <=> D-Tagatose 1,6-bisphosphate. D-Tagatose 6-phosphate + ATP <=> D-Tagatose 1,6-bisphosphate + ADP (R03236, EC 2.7.1.11). Catalysed by 6-phosphofructokinase 1: NFIA_044540.
D-Tagatose 6-phosphate <=> D-Tagatose 1,6-bisphosphate. CTP + D-Tagatose 6-phosphate <=> CDP + D-Tagatose 1,6-bisphosphate (R03237, EC 2.7.1.11). Catalysed by 6-phosphofructokinase 1: NFIA_044540.
D-Tagatose 6-phosphate <=> D-Tagatose 1,6-bisphosphate. UTP + D-Tagatose 6-phosphate <=> UDP + D-Tagatose 1,6-bisphosphate (R03238, EC 2.7.1.11). Catalysed by 6-phosphofructokinase 1: NFIA_044540.
D-Tagatose 6-phosphate <=> D-Tagatose 1,6-bisphosphate. ITP + D-Tagatose 6-phosphate <=> IDP + D-Tagatose 1,6-bisphosphate (R03239, EC 2.7.1.11). Catalysed by 6-phosphofructokinase 1: NFIA_044540.
myo-Inositol 4-phosphate <=> myo-Inositol. myo-Inositol 4-phosphate + H2O <=> myo-Inositol + Orthophosphate (R01186, EC 3.1.3.25). Catalysed by myo-inositol-1(or 4)-monophosphatase: NFIA_006520, NFIA_013940.
D-myo-Inositol 1,4,5-trisphosphate <=> 1D-myo-Inositol 1,4,5,6-tetrakisphosphate. ATP + D-myo-Inositol 1,4,5-trisphosphate <=> ADP + 1D-myo-Inositol 1,4,5,6-tetrakisphosphate (R05800, EC 2.7.1.151). Catalysed by inositol-polyphosphate multikinase: NFIA_075810.
1D-myo-Inositol 1,4,5,6-tetrakisphosphate <=> 1D-myo-Inositol 1,3,4,5,6-pentakisphosphate. ATP + 1D-myo-Inositol 1,4,5,6-tetrakisphosphate <=> ADP + 1D-myo-Inositol 1,3,4,5,6-pentakisphosphate (R05801, EC 2.7.1.151). Catalysed by inositol-polyphosphate multikinase: NFIA_075810.
Glycerone <=> Glycerol. Glycerol + NADP+ <=> Glycerone + NADPH + H+ (R01039, EC 1.1.1.156). Catalysed by glycerol 2-dehydrogenase (NADP+): NFIA_005220.
Agmatine <=> N-Carbamoylputrescine. Agmatine + H2O <=> N-Carbamoylputrescine + Ammonia (R01416, EC 3.5.3.12). Catalysed by agmatine deiminase: NFIA_099150.
4-Aminobutyraldehyde <=> 4-Aminobutanoate. 4-Aminobutyraldehyde + NADP+ + H2O <=> 4-Aminobutanoate + NADPH + H+ (R01986, EC 1.2.1.3). Catalysed by aldehyde dehydrogenase (NAD+): NFIA_032990, NFIA_041770, NFIA_057120, NFIA_095930, NFIA_107580, NFIA_113710.
4-Aminobutyraldehyde <=> 4-Aminobutanoate. 4-Aminobutyraldehyde + NAD+ + H2O <=> 4-Aminobutanoate + NADH + H+ (R02549, EC 1.2.1.3). Catalysed by aldehyde dehydrogenase (NAD+): NFIA_032990, NFIA_041770, NFIA_057120, NFIA_095930, NFIA_107580, NFIA_113710.
